One subsystem of output_orthofinder_from_LF82 (PaulineGHG/aucomana), a genome-scale metabolic model of an organism or community that the file does not name: 6 reactions and 7 genes.

- 2 D-alanine + ATP → H+ + D-alanyl-D-alanine + phosphate + ADP in the cytosol. D-alanine--D-alanine ligase B, encoded by (EC042_0413) or (EC042_0093).
- UDP-N-acetyl-α-D-muramoyl-L-alanyl-γ-D-glutamyl-meso-2,6-diaminopimelate + ATP + D-alanyl-D-alanine → H+ + UDP-N-acetyl-α-D-muramoyl-L-alanyl-γ-D-glutamyl-meso-2,6-diaminopimeloyl-D-alanyl-D-alanine + phosphate + ADP in the cytosol. UDP-N-acetylmuramoyl-L-alanyl-D-glutamyl-meso-2,6-diaminopimelate ligase, encoded by EC042_0087.
- L-glutamate ⇌ D-glutamate in the cytosol. glutamate racemase, encoded by EC042_4342.
- UDP-N-acetyl-α-D-muramoyl-L-alanine + ATP + D-glutamate → UDP-N-acetyl-α-D-muramoyl-L-alanyl-D-glutamate + phosphate + ADP + H+ in the cytosol. UDP-N-acetylmuramoylalanine--D-glutamate ligase, encoded by EC042_0089.
- L-alanine + ATP + UDP-N-acetyl-α-D-muramate → H+ + UDP-N-acetyl-α-D-muramoyl-L-alanine + phosphate + ADP in the cytosol. UDP-N-acetylmuramate--L-alanine ligase, encoded by EC042_0092.
- UDP-N-acetyl-α-D-glucosamine + phosphoenolpyruvate → UDP-N-acetyl-α-D-glucosamine-enolpyruvate + phosphate in the cytosol. UDP-N-acetylglucosamine 1-carboxyvinyltransferase, encoded by EC042_3479.

Subsystem: UDP-N-acetylmuramoyl-pentapeptide biosynthesis I (meso-diaminopimelate containing)